One subsystem of iECOK1_1307 (pascalaldo/bigg_models_data), a genome-scale metabolic model of an organism or community that the file does not name: 331 reactions and 237 genes (part 2 of 2).
The model file names no subsystems; reactions are grouped by the subsystem or pathway that their identifiers have in BiGG, VMH, KEGG or MetaCyc, so a group may be only a fragment of its pathway.

reaction | equation | compartment | EC | gene rule | PMID
maltohexaose transport via ABC system (periplasm) | ATP [cytosol] + H2O [cytosol] + Maltohexaose [periplasm] → ADP [cytosol] + H+ [cytosol] + Maltohexaose [cytosol] + Phosphate [cytosol] | several | - | ECOK1_4520 and ECOK1_4519 and ECOK1_4518 and ECOK1_4521 | -
maltopentaose transport via ABC system (periplasm) | ATP [cytosol] + H2O [cytosol] + Maltopentaose [periplasm] → ADP [cytosol] + H+ [cytosol] + Maltopentaose [cytosol] + Phosphate [cytosol] | several | - | ECOK1_4520 and ECOK1_4519 and ECOK1_4518 and ECOK1_4521 | -
Maltotriose transport via ABC system (periplasm) | ATP [cytosol] + H2O [cytosol] + Maltotriose [periplasm] → ADP [cytosol] + H+ [cytosol] + Maltotriose [cytosol] + Phosphate [cytosol] | several | 3.6.3 | ECOK1_4520 and ECOK1_4519 and ECOK1_4518 and ECOK1_4521 | -
maltotetraose transport via ABC system (periplasm) | ATP [cytosol] + H2O [cytosol] + Maltotetraose [periplasm] → ADP [cytosol] + H+ [cytosol] + Maltotetraose [cytosol] + Phosphate [cytosol] | several | 3.6.3 | ECOK1_4520 and ECOK1_4519 and ECOK1_4518 and ECOK1_4521 | -
maltose transport via ABC system (periplasm) | ATP [cytosol] + H2O [cytosol] + Maltose [periplasm] → ADP [cytosol] + H+ [cytosol] + Maltose [cytosol] + Phosphate [cytosol] | several | 3.6.3.19 | ECOK1_4520 and ECOK1_4519 and ECOK1_4518 and ECOK1_4521 | -
maltose transport via PEP:Pyr PTS (periplasm) | Maltose [periplasm] + Phosphoenolpyruvate [cytosol] → Maltose 6'-phosphate [cytosol] + Pyruvate [cytosol] | several | - | ECOK1_2734 and ECOK1_1739 and ECOK1_2732 and ECOK1_2733 | -
Mannose-6-phosphate transport via phosphate antiport (periplasm) | D-Mannose 6-phosphate [periplasm] + 2 Phosphate [cytosol] → D-Mannose 6-phosphate [cytosol] + 2 Phosphate [periplasm] | several | - | ECOK1_4119 | -
D-mannose transport via PEP:Pyr PTS (periplasm) | D-Mannose [periplasm] + Phosphoenolpyruvate [cytosol] → D-Mannose 6-phosphate [cytosol] + Pyruvate [cytosol] | several | - | ECOK1_1934 and ECOK1_1935 and ECOK1_1936 and ECOK1_2732 and ECOK1_2733 | -
melibiose transport in via antiport (periplasm) | H+ [periplasm] + Melibiose [cytosol] → H+ [cytosol] + Melibiose [periplasm] | several | - | ECOK1_1676 | -
Methanol reversible transport via diffusion (periplasm) | Methanol [periplasm] ⇌ Methanol [cytosol] | several | - | none (spontaneous) | -
D-methionine transport via ABC system (periplasm) | ATP [cytosol] + H2O [cytosol] + D-Methionine [periplasm] → ADP [cytosol] + H+ [cytosol] + D-Methionine [cytosol] + Phosphate [cytosol] | several | - | ECOK1_0200 and ECOK1_0201 and ECOK1_0199 | -
L-methionine S-oxide transport via ABC system (periplasm) | ATP [cytosol] + H2O [cytosol] + L-Methionine Sulfoxide [periplasm] → ADP [cytosol] + H+ [cytosol] + L-Methionine Sulfoxide [cytosol] + Phosphate [cytosol] | several | - | - | -
L-methionine R-oxide transport via ABC system (periplasm) | ATP [cytosol] + H2O [cytosol] + L-methionine-R-sulfoxide [periplasm] → ADP [cytosol] + H+ [cytosol] + L-methionine-R-sulfoxide [cytosol] + Phosphate [cytosol] | several | - | - | -
L-methionine transport via ABC system (periplasm) | ATP [cytosol] + H2O [cytosol] + L-Methionine [periplasm] → ADP [cytosol] + H+ [cytosol] + L-Methionine [cytosol] + Phosphate [cytosol] | several | - | ECOK1_0200 and ECOK1_0201 and ECOK1_0199 | -
mannitol transport via PEP:Pyr PTS (periplasm) | D-Mannitol [periplasm] + Phosphoenolpyruvate [cytosol] → D-Mannitol 1-phosphate [cytosol] + Pyruvate [cytosol] | several | - | ECOK1_4040 and ECOK1_2732 and ECOK1_2733 | -
manganese (Mn+2) transport in via proton symport (periplasm) | H+ [periplasm] + Mn2+ [periplasm] → H+ [cytosol] + Mn2+ [cytosol] | several | - | ECOK1_2707 | -
methanesulfonate transport via ABC system (periplasm) | ATP [cytosol] + H2O [cytosol] + methanesulfonate [periplasm] → ADP [cytosol] + H+ [cytosol] + methanesulfonate [cytosol] + Phosphate [cytosol] | several | - | ECOK1_1003 and ECOK1_1000 and ECOK1_1001 | -
Nicotinic acid uptake (periplasm) | Nicotinate [periplasm] → Nicotinate [cytosol] | several | - | - | -
NMN permease (periplasm) | NMN [periplasm] → NMN [cytosol] | several | - | ECOK1_0752 | -
NMN transport via NMN glycohydrolase (periplasm) | H2O [cytosol] + NMN [periplasm] → H+ [cytosol] + Nicotinamide [cytosol] + alpha-D-Ribose 5-phosphate [cytosol] | several | 3.2.2.14 | - | -
Orotate transport via proton symport (2 H) (periplasm) | 2 H+ [periplasm] + Orotate [periplasm] → 2 H+ [cytosol] + Orotate [cytosol] | several | - | ECOK1_3968 | -
phosphatidate transport via ABC system (n-C12:0, periplasm) | ATP [cytosol] + H2O [cytosol] + 1,2-didodecanoyl-sn-glycerol 3-phosphate [cytosol] → ADP [cytosol] + H+ [cytosol] + 1,2-didodecanoyl-sn-glycerol 3-phosphate [periplasm] + Phosphate [cytosol] | several | - | ECOK1_0981 | -
phosphatidate transport via ABC system (n-C14:0, periplasm) | ATP [cytosol] + H2O [cytosol] + 1,2-ditetradecanoyl-sn-glycerol 3-phosphate [cytosol] → ADP [cytosol] + H+ [cytosol] + 1,2-ditetradecanoyl-sn-glycerol 3-phosphate [periplasm] + Phosphate [cytosol] | several | - | ECOK1_0981 | -
phosphatidate transport via ABC system (n-C14:1, periplasm) | ATP [cytosol] + H2O [cytosol] + 1,2-ditetradec-7-enoyl-sn-glycerol 3-phosphate [cytosol] → ADP [cytosol] + H+ [cytosol] + 1,2-ditetradec-7-enoyl-sn-glycerol 3-phosphate [periplasm] + Phosphate [cytosol] | several | - | ECOK1_0981 | -
phosphatidate transport via ABC system (n-C16:0, periplasm) | ATP [cytosol] + H2O [cytosol] + 1,2-dihexadecanoyl-sn-glycerol 3-phosphate [cytosol] → ADP [cytosol] + H+ [cytosol] + 1,2-dihexadecanoyl-sn-glycerol 3-phosphate [periplasm] + Phosphate [cytosol] | several | - | ECOK1_0981 | -
phosphatidate transport via ABC system (n-C16:1, periplasm) | ATP [cytosol] + H2O [cytosol] + 1,2-dihexadec-9-enoyl-sn-glycerol 3-phosphate [cytosol] → ADP [cytosol] + H+ [cytosol] + 1,2-dihexadec-9-enoyl-sn-glycerol 3-phosphate [periplasm] + Phosphate [cytosol] | several | - | ECOK1_0981 | -
phosphatidate transport via ABC system (n-C18:0, periplasm) | ATP [cytosol] + H2O [cytosol] + 1,2-dioctadecanoyl-sn-glycerol 3-phosphate [cytosol] → ADP [cytosol] + H+ [cytosol] + 1,2-dioctadecanoyl-sn-glycerol 3-phosphate [periplasm] + Phosphate [cytosol] | several | - | ECOK1_0981 | -
phosphatidate transport via ABC system (n-C18:1, periplasm) | ATP [cytosol] + H2O [cytosol] + 1,2-dioctadec-11-enoyl-sn-glycerol 3-phosphate [cytosol] → ADP [cytosol] + H+ [cytosol] + 1,2-dioctadec-11-enoyl-sn-glycerol 3-phosphate [periplasm] + Phosphate [cytosol] | several | - | ECOK1_0981 | -
phenylacetaldehyde reversible transport via proton symport (periplasm) | H+ [periplasm] + Phenylacetaldehyde [periplasm] ⇌ H+ [cytosol] + Phenylacetaldehyde [cytosol] | several | - | - | -
phosphatidylethanolamine transport via ABC system (n-C12:0, periplasm) | ATP [cytosol] + H2O [cytosol] + phosphatidylethanolamine (didodecanoyl, n-C12:0) [cytosol] → ADP [cytosol] + H+ [cytosol] + phosphatidylethanolamine (didodecanoyl, n-C12:0) [periplasm] + Phosphate [cytosol] | several | - | ECOK1_0981 | -
phosphatidylethanolamine transport via ABC system (n-C14:0, periplasm) | ATP [cytosol] + H2O [cytosol] + phosphatidylethanolamine (ditetradecanoyl, n-C14:0) [cytosol] → ADP [cytosol] + H+ [cytosol] + phosphatidylethanolamine (ditetradecanoyl, n-C14:0) [periplasm] + Phosphate [cytosol] | several | - | ECOK1_0981 | -
phosphatidylethanolamine transport via ABC system (n-C14:1, periplasm) | ATP [cytosol] + H2O [cytosol] + phosphatidylethanolamine (ditetradec-7-enoyl, n-C14:1) [cytosol] → ADP [cytosol] + H+ [cytosol] + phosphatidylethanolamine (ditetradec-7-enoyl, n-C14:1) [periplasm] + Phosphate [cytosol] | several | - | ECOK1_0981 | -
phosphatidylethanolamine transport via ABC system (n-C16:0, periplasm) | ATP [cytosol] + H2O [cytosol] + phosphatidylethanolamine (dihexadecanoyl, n-C16:0) [cytosol] → ADP [cytosol] + H+ [cytosol] + phosphatidylethanolamine (dihexadecanoyl, n-C16:0) [periplasm] + Phosphate [cytosol] | several | - | ECOK1_0981 | -
phosphatidylethanolamine transport via ABC system (n-C16:1, periplasm) | ATP [cytosol] + H2O [cytosol] + phosphatidylethanolamine (dihexadec-9enoyl, n-C16:1) [cytosol] → ADP [cytosol] + H+ [cytosol] + phosphatidylethanolamine (dihexadec-9enoyl, n-C16:1) [periplasm] + Phosphate [cytosol] | several | - | ECOK1_0981 | -
phosphatidylethanolamine transport via ABC system (n-C18:0, periplasm) | ATP [cytosol] + H2O [cytosol] + phosphatidylethanolamine (dioctadecanoyl, n-C18:0) [cytosol] → ADP [cytosol] + H+ [cytosol] + phosphatidylethanolamine (dioctadecanoyl, n-C18:0) [periplasm] + Phosphate [cytosol] | several | - | ECOK1_0981 | -
phosphatidylethanolamine transport via ABC system (n-C18:1, periplasm) | ATP [cytosol] + H2O [cytosol] + phosphatidylethanolamine (dioctadec-11-enoyl, n-C18:1) [cytosol] → ADP [cytosol] + H+ [cytosol] + phosphatidylethanolamine (dioctadec-11-enoyl, n-C18:1) [periplasm] + Phosphate [cytosol] | several | - | ECOK1_0981 | -
phosphatidylglycerol transport via ABC system (n-C12:0, periplasm) | ATP [cytosol] + H2O [cytosol] + Phosphatidylglycerol (didodecanoyl, n-C12:0) [cytosol] → ADP [cytosol] + H+ [cytosol] + Phosphatidylglycerol (didodecanoyl, n-C12:0) [periplasm] + Phosphate [cytosol] | several | - | ECOK1_0981 | -
phosphatidylglycerol transport via ABC system (n-C14:0, periplasm) | ATP [cytosol] + H2O [cytosol] + Phosphatidylglycerol (ditetradecanoyl, n-C14:0) [cytosol] → ADP [cytosol] + H+ [cytosol] + Phosphatidylglycerol (ditetradecanoyl, n-C14:0) [periplasm] + Phosphate [cytosol] | several | - | ECOK1_0981 | -
phosphatidylglycerol transport via ABC system (n-C14:1, periplasm) | ATP [cytosol] + H2O [cytosol] + Phosphatidylglycerol (ditetradec-7-enoyl, n-C14:1) [cytosol] → ADP [cytosol] + H+ [cytosol] + Phosphatidylglycerol (ditetradec-7-enoyl, n-C14:1) [periplasm] + Phosphate [cytosol] | several | - | ECOK1_0981 | -
phosphatidylglycerol transport via ABC system (n-C16:0, periplasm) | ATP [cytosol] + H2O [cytosol] + Phosphatidylglycerol (dihexadecanoyl, n-C16:0) [cytosol] → ADP [cytosol] + H+ [cytosol] + Phosphatidylglycerol (dihexadecanoyl, n-C16:0) [periplasm] + Phosphate [cytosol] | several | - | ECOK1_0981 | -
phosphatidylglycerol transport via ABC system (n-C16:1, periplasm) | ATP [cytosol] + H2O [cytosol] + Phosphatidylglycerol (dihexadec-9-enoyl, n-C16:1) [cytosol] → ADP [cytosol] + H+ [cytosol] + Phosphatidylglycerol (dihexadec-9-enoyl, n-C16:1) [periplasm] + Phosphate [cytosol] | several | - | ECOK1_0981 | -
phosphatidylglycerol transport via ABC system (n-C18:0, periplasm) | ATP [cytosol] + H2O [cytosol] + Phosphatidylglycerol (dioctadecanoyl, n-C18:0) [cytosol] → ADP [cytosol] + H+ [cytosol] + Phosphatidylglycerol (dioctadecanoyl, n-C18:0) [periplasm] + Phosphate [cytosol] | several | - | ECOK1_0981 | -
phosphatidylglycerol transport via ABC system (n-C18:1, periplasm) | ATP [cytosol] + H2O [cytosol] + Phosphatidylglycerol (dioctadec-11-enoyl, n-C18:1) [cytosol] → ADP [cytosol] + H+ [cytosol] + Phosphatidylglycerol (dioctadec-11-enoyl, n-C18:1) [periplasm] + Phosphate [cytosol] | several | - | ECOK1_0981 | -
phosphatidylglycerophosphate transport via ABC system (n-C12:0, periplasm) | ATP [cytosol] + H2O [cytosol] + Phosphatidylglycerophosphate (didodecanoyl, n-C12:0) [cytosol] → ADP [cytosol] + H+ [cytosol] + Phosphatidylglycerophosphate (didodecanoyl, n-C12:0) [periplasm] + Phosphate [cytosol] | several | - | ECOK1_0981 | -
phosphatidylglycerophosphate transport via ABC system (n-C14:0, periplasm) | ATP [cytosol] + H2O [cytosol] + Phosphatidylglycerophosphate (ditetradecanoyl, n-C14:0) [cytosol] → ADP [cytosol] + H+ [cytosol] + Phosphatidylglycerophosphate (ditetradecanoyl, n-C14:0) [periplasm] + Phosphate [cytosol] | several | - | ECOK1_0981 | -
phosphatidylglycerophosphate transport via ABC system (n-C14:1, periplasm) | ATP [cytosol] + H2O [cytosol] + Phosphatidylglycerophosphate (ditetradec-7-enoyl, n-C14:1) [cytosol] → ADP [cytosol] + H+ [cytosol] + Phosphatidylglycerophosphate (ditetradec-7-enoyl, n-C14:1) [periplasm] + Phosphate [cytosol] | several | - | ECOK1_0981 | -
phosphatidylglycerophosphate transport via ABC system (n-C16:0, periplasm) | ATP [cytosol] + H2O [cytosol] + Phosphatidylglycerophosphate (dihexadecanoyl, n-C16:0) [cytosol] → ADP [cytosol] + H+ [cytosol] + Phosphatidylglycerophosphate (dihexadecanoyl, n-C16:0) [periplasm] + Phosphate [cytosol] | several | - | ECOK1_0981 | -
phosphatidylglycerophosphate transport via ABC system (n-C16:1, periplasm) | ATP [cytosol] + H2O [cytosol] + Phosphatidylglycerophosphate (dihexadec-9-enoyl, n-C16:1) [cytosol] → ADP [cytosol] + H+ [cytosol] + Phosphatidylglycerophosphate (dihexadec-9-enoyl, n-C16:1) [periplasm] + Phosphate [cytosol] | several | - | ECOK1_0981 | -
phosphatidylglycerophosphate transport via ABC system (n-C18:0, periplasm) | ATP [cytosol] + H2O [cytosol] + Phosphatidylglycerophosphate (dioctadecanoyl, n-C18:0) [cytosol] → ADP [cytosol] + H+ [cytosol] + Phosphatidylglycerophosphate (dioctadecanoyl, n-C18:0) [periplasm] + Phosphate [cytosol] | several | - | ECOK1_0981 | -
phosphatidylglycerophosphate transport via ABC system (n-C18:1, periplasm) | ATP [cytosol] + H2O [cytosol] + Phosphatidylglycerophosphate (dioctadec-11-enoyl, n-C18:1) [cytosol] → ADP [cytosol] + H+ [cytosol] + Phosphatidylglycerophosphate (dioctadec-11-enoyl, n-C18:1) [periplasm] + Phosphate [cytosol] | several | - | ECOK1_0981 | -
protoheme transport via ABC system (periplasm) | ATP [cytosol] + H2O [cytosol] + Protoheme [cytosol] → ADP [cytosol] + H+ [cytosol] + Protoheme [periplasm] + Phosphate [cytosol] | several | 3.6.3.41 | ECOK1_2435 and ECOK1_2434 and ECOK1_2433 and ECOK1_2432 and ECOK1_2431 | -
L-phenylalanine reversible transport via proton symport (periplasm) | H+ [periplasm] + L-Phenylalanine [periplasm] ⇌ H+ [cytosol] + L-Phenylalanine [cytosol] | several | - | ECOK1_1630 or ECOK1_0111 or ECOK1_0585 | -
Pantothenate sodium symporter (periplasm) | Sodium [periplasm] + (R)-Pantothenate [periplasm] → Sodium [cytosol] + (R)-Pantothenate [cytosol] | several | - | ECOK1_3679 | -
propanal transport via channel (periplasm) | Propanal [cytosol] ⇌ Propanal [periplasm] | several | - | - | -
Na+/Propionate symporter (periplasm) | Sodium [periplasm] + Propionate (n-C3:0) [periplasm] → Sodium [cytosol] + Propionate (n-C3:0) [cytosol] | several | - | ECOK1_1069 | -
3-phenylpropionate transport via proton symport, reversible (periplasm) | H+ [periplasm] + Phenylpropanoate [periplasm] ⇌ H+ [cytosol] + Phenylpropanoate [cytosol] | several | - | ECOK1_2884 | -
L-Prolinylglycine (Pro-Gly) transport via ABC system (periplasm) | ATP [cytosol] + H2O [cytosol] + L-Prolinylglycine [periplasm] → ADP [cytosol] + H+ [cytosol] + Phosphate [cytosol] + L-Prolinylglycine [cytosol] | several | - | ECOK1_3990 and ECOK1_3989 and ECOK1_3988 and ECOK1_3987 and ECOK1_3986 | -
L-proline transport via ABC system (periplasm) | ATP [cytosol] + H2O [cytosol] + L-Proline [periplasm] → ADP [cytosol] + H+ [cytosol] + Phosphate [cytosol] + L-Proline [cytosol] | several | - | ECOK1_3045 and ECOK1_3046 and ECOK1_3047 | -
L-proline reversible transport via proton symport (periplasm) | H+ [periplasm] + L-Proline [periplasm] ⇌ H+ [cytosol] + L-Proline [cytosol] | several | - | ECOK1_4623 | -
Na+/Proline-L symporter (periplasm) | Sodium [periplasm] + L-Proline [periplasm] → Sodium [cytosol] + L-Proline [cytosol] | several | - | ECOK1_1069 | -
putrescine transport via ABC system (periplasm) | ATP [cytosol] + H2O [cytosol] + Putrescine [periplasm] → ADP [cytosol] + H+ [cytosol] + Phosphate [cytosol] + Putrescine [cytosol] | several | 3.6.3.31 | (ECOK1_0856 and ECOK1_0857 and ECOK1_0858 and ECOK1_0859) or (ECOK1_1234 and ECOK1_1233 and ECOK1_1232 and ECOK1_1231) or (ECOK1_1602 and ECOK1_1603 and ECOK1_1604 and ECOK1_1605) | -
putrescine/ornithine antiporter (periplasm) | Ornithine [cytosol] + Putrescine [periplasm] ⇌ Ornithine [periplasm] + Putrescine [cytosol] | several | - | ECOK1_0700 | -
arginine/ornithine antiporter (periplasm) | L-Arginine [periplasm] + Ornithine [cytosol] ⇌ L-Arginine [cytosol] + Ornithine [periplasm] | several | - | ECOK1_1723 | -
Arginine/agmatine antiport (periplasm) | Agmatine [cytosol] + L-Arginine [periplasm] ⇌ Agmatine [periplasm] + L-Arginine [cytosol] | several | - | ECOK1_4627 | -
L-arginine transport out via proton antiport (cytoplasm to periplasm) | L-Arginine [cytosol] + H+ [periplasm] → L-Arginine [periplasm] + H+ [cytosol] | several | - | ECOK1_3306 | -
L-arginine transport via ABC system (periplasm) | L-Arginine [periplasm] + ATP [cytosol] + H2O [cytosol] → ADP [cytosol] + L-Arginine [cytosol] + H+ [cytosol] + Phosphate [cytosol] | several | 3.6.3.21 | (ECOK1_2543 and ECOK1_2540 and ECOK1_2539 and ECOK1_2541) or (ECOK1_0865 and ECOK1_0862 and ECOK1_0863 and ECOK1_0866 and ECOK1_0864) | -
ornithine transport via ABC system (periplasm) | ATP [cytosol] + H2O [cytosol] + Ornithine [periplasm] → ADP [cytosol] + H+ [cytosol] + Ornithine [cytosol] + Phosphate [cytosol] | several | 3.6.3.21 | ECOK1_2543 and ECOK1_2540 and ECOK1_2539 and ECOK1_2541 | -
putrescine transport in via proton symport | H+ [periplasm] + Putrescine [periplasm] → H+ [cytosol] + Putrescine [cytosol] | several | - | puuP or ECOK1_0700 | -
pyridoxamine import | Pyridoxamine [periplasm] → Pyridoxamine [cytosol] | several | - | - | -
pyridoxine import | Pyridoxine [periplasm] → Pyridoxine [cytosol] | several | - | - | -
pyridoxal import | Pyridoxal [periplasm] → Pyridoxal [cytosol] | several | - | - | -
Quinate transport (periplasm) | Quinate [periplasm] ⇌ Quinate [cytosol] | several | - | - | -
D-ribose transport via ABC system (periplasm) | ATP [cytosol] + H2O [cytosol] + D-Ribose [periplasm] → ADP [cytosol] + H+ [cytosol] + Phosphate [cytosol] + D-Ribose [cytosol] | several | 3.6.3.17 | (ECOK1_4746 and ECOK1_4743 and ECOK1_4744 and ECOK1_4745) or (ECOK1_4198 and ECOK1_4200 and ECOK1_4199 and ECOK1_4197) or (ECOK1_4600 and ECOK1_4601 and alsC) | -
L-rhamnose transport via proton symport (periplasm) | H+ [periplasm] + L-Rhamnose [periplasm] → H+ [cytosol] + L-Rhamnose [cytosol] | several | - | ECOK1_4374 | -
D-sorbitol transport via PEP:Pyr PTS (periplasm) | Phosphoenolpyruvate [cytosol] + D-Sorbitol [periplasm] → Pyruvate [cytosol] + D-Sorbitol 6-phosphate [cytosol] | several | - | ECOK1_2732 and ECOK1_2733 and ECOK1_3074 and ECOK1_3076 and ECOK1_3075 | -
L-serine reversible transport via proton symport (periplasm) | H+ [periplasm] + L-Serine [periplasm] ⇌ H+ [cytosol] + L-Serine [cytosol] | several | - | ECOK1_3172 or ECOK1_3543 | -
L-serine via sodium symport (periplasm) | Sodium [periplasm] + L-Serine [periplasm] → Sodium [cytosol] + L-Serine [cytosol] | several | - | ECOK1_3519 | -
shikimate transport in via proton symport (periplasm) | H+ [periplasm] + Shikimate [periplasm] → H+ [cytosol] + Shikimate [cytosol] | several | - | ECOK1_2158 | -
sucrose transport via PEP:Pyr  (periplasm) | Phosphoenolpyruvate [cytosol] + Sucrose [periplasm] → Pyruvate [cytosol] + Sucrose 6-phosphate [cytosol] | several | - | ECOK1_2734 and ECOK1_2744 and ECOK1_2732 and ECOK1_2733 | -
sulfoacetate transport via ABC system (periplasm) | ATP [cytosol] + H2O [cytosol] + sulfoacetate [periplasm] → ADP [cytosol] + H+ [cytosol] + Phosphate [cytosol] + sulfoacetate [cytosol] | several | - | ECOK1_1003 and ECOK1_1000 and ECOK1_1001 | -
D-tartrate transport via proton symport (3 H) (periplasm) | 3 H+ [periplasm] + D-tartrate [periplasm] → 3 H+ [cytosol] + D-tartrate [cytosol] | several | - | ECOK1_4634 | -
taurine transport via ABC system (periplasm) | ATP [cytosol] + H2O [cytosol] + Taurine [periplasm] → ADP [cytosol] + H+ [cytosol] + Phosphate [cytosol] + Taurine [cytosol] | several | 3.6.3.36 | ECOK1_0347 and ECOK1_0348 and ECOK1_0349 | -
thiol:disulfide reductase (DsbC) | protein disulfide isomerase II (oxidized) [periplasm] + fused thiol:disulfide interchange protein (reduced) [cytosol] → protein disulfide isomerase II (reduced) [periplasm] + fused thiol:disulfide interchange protein (oxidized) [cytosol] | several | - | ECOK1_3280 and ECOK1_4648 | -
thiol:disulfide reductase (DsbG) | fused thiol:disulfide interchange protein (reduced) [cytosol] + periplasmic disulfide isomerase/thiol-disulphide oxidase (oxidized) [periplasm] → fused thiol:disulfide interchange protein (oxidized) [cytosol] + periplasmic disulfide isomerase/thiol-disulphide oxidase (reduced) [periplasm] | several | - | ECOK1_4648 and ECOK1_0617 | -
thymidine transport in via proton symport (periplasm) | H+ [periplasm] + Thymidine [periplasm] → H+ [cytosol] + Thymidine [cytosol] | several | - | ECOK1_2708 or ECOK1_3353 | -
thiamine transport via ABC system (periplasm) | ATP [cytosol] + H2O [cytosol] + Thiamin [periplasm] → ADP [cytosol] + H+ [cytosol] + Phosphate [cytosol] + Thiamin [cytosol] | several | - | ECOK1_0069 and ECOK1_0068 and ECOK1_0067 | -
thymine transport out via proton antiport (periplasm) | H+ [periplasm] + Thymine [cytosol] → H+ [cytosol] + Thymine [periplasm] | several | - | - | -
trehalose transport via PEP:Pyr PTS (periplasm) | Phosphoenolpyruvate [cytosol] + Trehalose [periplasm] → Pyruvate [cytosol] + alpha,alpha'-Trehalose 6-phosphate [cytosol] | several | 2.7.1.69 | ECOK1_2734 and ECOK1_2732 and ECOK1_2733 and ECOK1_4757 | -
L-tryptophan reversible transport via proton symport (periplasm) | H+ [periplasm] + L-Tryptophan [periplasm] ⇌ H+ [cytosol] + L-Tryptophan [cytosol] | several | - | ECOK1_3581 or ECOK1_4158 or ECOK1_1630 or ECOK1_0111 | -
L-tyrosine reversible transport via proton symport (periplasm) | H+ [periplasm] + L-Tyrosine [periplasm] ⇌ H+ [cytosol] + L-Tyrosine [cytosol] | several | - | ECOK1_1630 or ECOK1_2024 or ECOK1_0111 or ECOK1_0585 | -
uracil transport in via proton symport (periplasm) | H+ [periplasm] + Uracil [periplasm] → H+ [cytosol] + Uracil [cytosol] | several | - | ECOK1_2793 | -
Urea transport via facilitate diffusion (periplasm) | Urea [periplasm] ⇌ Urea [cytosol] | several | - | ECOK1_4395 | -
uridine transport in via proton symport (periplasm) | H+ [periplasm] + Uridine [periplasm] → H+ [cytosol] + Uridine [cytosol] | several | - | ECOK1_2708 or ECOK1_3353 | -
L-valine transport via ABC system (periplasm) | ATP [cytosol] + H2O [cytosol] + L-Valine [periplasm] → ADP [cytosol] + H+ [cytosol] + Phosphate [cytosol] + L-Valine [cytosol] | several | - | ECOK1_3876 and ECOK1_3877 and ECOK1_3879 and ECOK1_3883 and ECOK1_3878 | -
L-valine reversible transport via proton symport (periplasm) | H+ [periplasm] + L-Valine [periplasm] ⇌ H+ [cytosol] + L-Valine [cytosol] | several | - | ECOK1_0381 or (ECOK1_3051 and ECOK1_3050) | -
xanthine transport in via proton symport (periplasm) | H+ [periplasm] + Xanthine [periplasm] → H+ [cytosol] + Xanthine [cytosol] | several | - | ECOK1_4096 or ECOK1_3268 | -
xanthine reversible transport (periplasm) | Xanthine [periplasm] ⇌ Xanthine [cytosol] | several | - | - | -
Xanthosine transport via proton symport (periplasm) | H+ [periplasm] + Xanthosine [periplasm] ⇌ H+ [cytosol] + Xanthosine [cytosol] | several | - | ECOK1_2722 | -
L-xylulose transport in via proton symport (periplasm) | H+ [periplasm] + L-Xylulose [periplasm] → H+ [cytosol] + L-Xylulose [cytosol] | several | - | ECOK1_4025 and ECOK1_4026 and ECOK1_4027 | -
D-xylose transport via ABC system (periplasm) | ATP [cytosol] + H2O [cytosol] + D-Xylose [periplasm] → ADP [cytosol] + H+ [cytosol] + Phosphate [cytosol] + D-Xylose [cytosol] | several | - | ECOK1_4013 and ECOK1_4014 and ECOK1_4015 | -
Tartrate facilitated transport periplasm | L-tartrate [periplasm] ⇌ L-tartrate [cytosol] | several | - | - | -
Tartrate/succinate antiporter (periplasm) | Succinate [cytosol] + L-tartrate [periplasm] ⇌ Succinate [periplasm] + L-tartrate [cytosol] | several | - | ECOK1_3494 | -
succinate transport via proton symport (2 H) (periplasm) | 2 H+ [periplasm] + Succinate [periplasm] → 2 H+ [cytosol] + Succinate [cytosol] | several | - | ECOK1_3968 | -
Citrate transport via succinate antiport (periplasm) | Citrate [periplasm] + Succinate [cytosol] → Citrate [cytosol] + Succinate [periplasm] | several | - | ECOK1_0623 | -
citrate transport out via proton antiport (periplasm) | Citrate [cytosol] + H+ [periplasm] → Citrate [periplasm] + H+ [cytosol] | several | - | - | -
Succintate transport via proton symport (3 H) (periplasm) | 3 H+ [periplasm] + Succinate [periplasm] → 3 H+ [cytosol] + Succinate [cytosol] | several | - | ECOK1_4634 or ECOK1_4650 | -
succinate:aspartate antiporter (periplasm) | L-Aspartate [periplasm] + Succinate [cytosol] → L-Aspartate [cytosol] + Succinate [periplasm] | several | - | ECOK1_4650 or ECOK1_4634 or ECOK1_0632 | - Closed in the default model.
succinate transport out via proton antiport (periplasm) | H+ [periplasm] + Succinate [cytosol] → H+ [cytosol] + Succinate [periplasm] | several | - | - | -
succinate:fumarate antiporter (periplasm) | Fumarate [periplasm] + Succinate [cytosol] → Fumarate [cytosol] + Succinate [periplasm] | several | - | ECOK1_4634 or ECOK1_0632 or ECOK1_4650 | - Closed in the default model.
succinate:malate antiporter (periplasm) | L-Malate [periplasm] + Succinate [cytosol] → L-Malate [cytosol] + Succinate [periplasm] | several | - | ECOK1_4650 or ECOK1_4634 or ECOK1_0632 | - Closed in the default model.
L-malate transport out via proton antiport (periplasm) | H+ [periplasm] + L-Malate [cytosol] → H+ [cytosol] + L-Malate [periplasm] | several | - | - | -
Malate transport via proton symport (2 H) (periplasm) | 2 H+ [periplasm] + L-Malate [periplasm] → 2 H+ [cytosol] + L-Malate [cytosol] | several | - | ECOK1_3968 | -
Malate transport via proton symport (3 H) (periplasm) | 3 H+ [periplasm] + L-Malate [periplasm] → 3 H+ [cytosol] + L-Malate [cytosol] | several | - | ECOK1_4634 or ECOK1_4650 | -
succinate:D-tartrate antiporter (periplasm) | Succinate [cytosol] + D-tartrate [periplasm] → Succinate [periplasm] + D-tartrate [cytosol] | several | - | ECOK1_4634 | - Closed in the default model.
Aminoimidazole riboside facilitated transport periplasm | Aminoimidazole-riboside [periplasm] ⇌ Aminoimidazole-riboside [cytosol] | several | - | - | -
L cystine uptake via ABC system periplasm | ATP [cytosol] + L-Cystine [periplasm] + H2O [cytosol] → ADP [cytosol] + L-Cystine [cytosol] + H+ [cytosol] + Phosphate [cytosol] | several | 3.6.3.21 | - | -
4-hydroxy-L-threonine transport | 4-Hydroxy-L-threonine [periplasm] + H+ [periplasm] ⇌ 4-Hydroxy-L-threonine [cytosol] + H+ [cytosol] | several | - | ECOK1_3543 | -
Salmochelin S4 transport via ABC system periplasm | ATP [cytosol] + H2O [cytosol] + Salmochelin-S4 [cytosol] → ADP [cytosol] + H+ [cytosol] + Phosphate [cytosol] + Salmochelin-S4 [periplasm] | several | - | ECOK1_1110 | -
1-deoxy-d-xyluose transport | 1-deoxy-D-xylulose [periplasm] + H+ [periplasm] → 1-deoxy-D-xylulose [cytosol] + H+ [cytosol] | several | - | - | -
Oxaloacetate transport via proton symport 2 H  periplasm | 2 H+ [periplasm] + Oxaloacetate [periplasm] → 2 H+ [cytosol] + Oxaloacetate [cytosol] | several | - | ECOK1_3968 | -
enterochelin transport2 via ABC system periplasm | ATP [cytosol] + Enterochelin [cytosol] + H2O [cytosol] → ADP [cytosol] + Enterochelin [periplasm] + H+ [cytosol] + Phosphate [cytosol] | several | - | ECOK1_1110 | -
L-galactonate transport via proton symport (periplasm) | L-Galactonate [periplasm] + H+ [periplasm] → L-Galactonate [cytosol] + H+ [cytosol] | several | - | ECOK1_4434 | -
4 hydroxyphenylacetate transport in via proton symport periplasm | 4-Hydroxyphenylacetate [periplasm] + H+ [periplasm] → 4-Hydroxyphenylacetate [cytosol] + H+ [cytosol] | several | - | ECOK1_2482 | -
Cyanate transport via proton symport (periplasm) | Cyanate [periplasm] + H+ [periplasm] → Cyanate [cytosol] + H+ [cytosol] | several | - | - | -
S-methylmethionine permease (periplasm) | H+ [periplasm] + S-Methyl-L-methionine [periplasm] → H+ [cytosol] + S-Methyl-L-methionine [cytosol] | several | - | - | -
2-O-alpha-mannosyl-D-glycerate transport via PEP:Pyr PTS (periplasm) | 2(alpha-D-Mannosyl)-D-glycerate [periplasm] + Phosphoenolpyruvate [cytosol] → 2(alpha-D-Mannosyl-6-phosphate)-D-glycerate [cytosol] + Pyruvate [cytosol] | several | - | - | -
psicoselysine transport via proton symport (periplasm) | H+ [periplasm] + psicoselysine [periplasm] → H+ [cytosol] + psicoselysine [cytosol] | several | - | - | -
3-(3-hydroxyphenyl)propionate transport via proton symport; reversible (periplasm) | 3-(3-hydroxy-phenyl)propionate [periplasm] + H+ [periplasm] ⇌ 3-(3-hydroxy-phenyl)propionate [cytosol] + H+ [cytosol] | several | - | - | -
3-hydroxycinnamic acid transport via proton symport; reversible (periplasm) | 3-hydroxycinnamic acid [periplasm] + H+ [periplasm] ⇌ 3-hydroxycinnamic acid [cytosol] + H+ [cytosol] | several | - | - | -
cellobiose transport via PEPPyr periplasm | Cellobiose [periplasm] + Phosphoenolpyruvate [cytosol] → Cellobiose 6 phosphate [cytosol] + Pyruvate [cytosol] | several | - | ECOK1_1683 and ECOK1_1684 and ECOK1_1685 | -
Salicin transport via PEPPyr periplasm | Phosphoenolpyruvate [cytosol] + Salicin [periplasm] → Pyruvate [cytosol] + Salicin 6 phosphate [cytosol] | several | - | ECOK1_1683 and ECOK1_1684 and ECOK1_1685 | -
N-Acetyl-D-galactosamine transport via PEP:Pyr PTS  (periplasm) | N-Acetyl-D-galactosamine [periplasm] + Phosphoenolpyruvate [cytosol] → N Acetyl D galactosamine 6 phosphate [cytosol] + Pyruvate [cytosol] | several | - | ECOK1_3555 and ECOK1_3556 and ECOK1_3557 and ECOK1_3558 and ECOK1_3559 | -
L-arabinose transport via ABC system (periplasm) | L-Arabinose [periplasm] + ATP [cytosol] + H2O [cytosol] → ADP [cytosol] + L-Arabinose [cytosol] + H+ [cytosol] + Phosphate [cytosol] | several | 3.6.3.17 | ECOK1_2016 and ECOK1_2015 and ECOK1_2014 | -
L-arabinose transport via proton symport (periplasm) | L-Arabinose [periplasm] + H+ [periplasm] ⇌ L-Arabinose [cytosol] + H+ [cytosol] | several | - | ECOK1_3245 | -
L-arabinose transport via proton antiport (periplasm) | L-Arabinose [cytosol] + H+ [periplasm] → L-Arabinose [periplasm] + H+ [cytosol] | several | - | ECOK1_1676 | -
Lysine/Cadaverine antiporter (periplasm) | 1,5-Diaminopentane [cytosol] + H+ [periplasm] + L-Lysine [periplasm] → 1,5-Diaminopentane [periplasm] + H+ [cytosol] + L-Lysine [cytosol] | several | - | ECOK1_4644 | -
L-lysine transport out via proton antiport (cytoplasm to periplasm) | H+ [periplasm] + L-Lysine [cytosol] → H+ [cytosol] + L-Lysine [periplasm] | several | - | ECOK1_3306 | -
L-lysine transport via ABC system (periplasm) | ATP [cytosol] + H2O [cytosol] + L-Lysine [periplasm] → ADP [cytosol] + H+ [cytosol] + L-Lysine [cytosol] + Phosphate [cytosol] | several | 3.6.3.21 | ECOK1_2543 and ECOK1_2540 and ECOK1_2539 and ECOK1_2541 | -
L-lysine transport in via proton symport (periplasm) | H+ [periplasm] + L-Lysine [periplasm] → H+ [cytosol] + L-Lysine [cytosol] | several | - | ECOK1_2388 | -
D-carnitine transport via ABC system (periplasm) | ATP [cytosol] + D-Carnitine [periplasm] + H2O [cytosol] → ADP [cytosol] + D-Carnitine [cytosol] + H+ [cytosol] + Phosphate [cytosol] | several | - | ECOK1_3045 and ECOK1_3046 and ECOK1_3047 | -
D-carnitine outward transport (H+ antiport) | D-Carnitine [periplasm] + H+ [periplasm] ⇌ D-Carnitine [cytosol] + H+ [cytosol] | several | - | ECOK1_4623 | -
L-carnitine/D-carnitine antiporter (periplasm) | D-Carnitine [cytosol] + L-Carnitine [periplasm] → D-Carnitine [periplasm] + L-Carnitine [cytosol] | several | - | ECOK1_0039 | -
L-cysteine export via ABC system (cytoplasm to periplasm) | ATP [cytosol] + L-Cysteine [cytosol] + H2O [cytosol] → ADP [cytosol] + L-Cysteine [periplasm] + H+ [cytosol] + Phosphate [cytosol] | several | 3.6.3.21 | ECOK1_0910 and ECOK1_0911 | -
L-cysteine uptake via ABC system (periplasm) | ATP [cytosol] + L-Cysteine [periplasm] + H2O [cytosol] → ADP [cytosol] + L-Cysteine [cytosol] + H+ [cytosol] + Phosphate [cytosol] | several | 3.6.3.21 | - | -
L-cysteine export via facilitated transport | L-Cysteine [cytosol] → L-Cysteine [periplasm] | several | - | ECOK1_2922 or ECOK1_1687 | -
formate transport via proton symport (uptake only, periplasm) | Formate [periplasm] + H+ [periplasm] → Formate [cytosol] + H+ [cytosol] | several | - | ECOK1_0971 | -
formate transport via diffusion (cytoplasm to periplasm) | Formate [cytosol] → Formate [periplasm] | several | - | ECOK1_0971 | -
glutathione export via ABC system (cytoplasm to periplasm) | ATP [cytosol] + Reduced glutathione [cytosol] + H2O [cytosol] → ADP [cytosol] + Reduced glutathione [periplasm] + H+ [cytosol] + Phosphate [cytosol] | several | - | ECOK1_0910 and ECOK1_0911 | -
Reduced glutathione via ABC system (periplasm) | ATP [cytosol] + Reduced glutathione [periplasm] + H2O [cytosol] → ADP [cytosol] + Reduced glutathione [cytosol] + H+ [cytosol] + Phosphate [cytosol] | several | - | ECOK1_0831 and ECOK1_0832 and ECOK1_0833 and ECOK1_0834 | -
Indole transport via proton symport, reversible (periplasm) | H+ [periplasm] + Indole [periplasm] ⇌ H+ [cytosol] + Indole [cytosol] | several | - | ECOK1_3581 | -
Indole transport via proton symport; irreversible (periplasm) | H+ [cytosol] + Indole [cytosol] → H+ [periplasm] + Indole [periplasm] | several | - | ECOK1_0445 | -
Lactose transport via proton aniport (periplasm) | H+ [periplasm] + Lactose [cytosol] → H+ [cytosol] + Lactose [periplasm] | several | - | ECOK1_2404 or ECOK1_1676 | -
Lactose transport via proton symport (periplasm) | H+ [periplasm] + Lactose [periplasm] ⇌ H+ [cytosol] + Lactose [cytosol] | several | - | ECOK1_0335 | -
spermidine transport via ABC system (periplasm) | ATP [cytosol] + H2O [cytosol] + Spermidine [periplasm] → ADP [cytosol] + H+ [cytosol] + Phosphate [cytosol] + Spermidine [cytosol] | several | 3.6.3.31 | (ECOK1_1234 and ECOK1_1233 and ECOK1_1232 and ECOK1_1231) or (ECOK1_1602 and ECOK1_1603 and ECOK1_1604 and ECOK1_1605) | -
spermidine transport out via proton antiport (periplasm) | H+ [periplasm] + Spermidine [cytosol] → H+ [cytosol] + Spermidine [periplasm] | several | - | ECOK1_1717 and ECOK1_1718 | -
L-threonine transport via ABC system (periplasm) | ATP [cytosol] + H2O [cytosol] + L-Threonine [periplasm] → ADP [cytosol] + H+ [cytosol] + Phosphate [cytosol] + L-Threonine [cytosol] | several | - | ECOK1_3876 and ECOK1_3877 and ECOK1_3879 and ECOK1_3883 and ECOK1_3878 | -
L-threonine efflux transport via proton antiport (periplasm) | H+ [periplasm] + L-Threonine [cytosol] → H+ [cytosol] + L-Threonine [periplasm] | several | - | ECOK1_0816 or ECOK1_4273 | -
L-threonine reversible transport via proton symport (periplasm) | H+ [periplasm] + L-Threonine [periplasm] ⇌ H+ [cytosol] + L-Threonine [cytosol] | several | - | ECOK1_3543 | -
L-threonine  via sodium symport (periplasm) | Sodium [periplasm] + L-Threonine [periplasm] → Sodium [cytosol] + L-Threonine [cytosol] | several | - | ECOK1_3519 | -
D-arabinose transport via proton antiport (periplasm) | D-Arabinose [cytosol] + H+ [periplasm] → D-Arabinose [periplasm] + H+ [cytosol] | several | - | ECOK1_1676 | -
D-arabinose transport via proton symport (periplasm) | D-Arabinose [periplasm] + H+ [periplasm] ⇌ D-Arabinose [cytosol] + H+ [cytosol] | several | - | ECOK1_3245 | -
D-arabinose transport via ABC system (periplasm) | D-Arabinose [periplasm] + ATP [cytosol] + H2O [cytosol] → ADP [cytosol] + D-Arabinose [cytosol] + H+ [cytosol] + Phosphate [cytosol] | several | - | ECOK1_2016 and ECOK1_2015 and ECOK1_2014 | -

Subsystem: Transport, Inner Membrane